One subsystem of AGORA2 Desulfovibrio desulfuricans subsp desulfuricans str ATCC 27774, a genome-scale metabolic model of Desulfovibrio desulfuricans subsp desulfuricans str ATCC 27774, version 2.01: 6 reactions and 8 genes.

- D-Altronate -> 2-Dehydro-3-deoxy-D-gluconate + Water in the cytosol. altronate hydrolase (EC 4.2.1.7), encoded by DDES_RS12480. MetaNetX MNXR686.
- L-arabinose <-> L-Ribulose in the cytosol. L-arabinose isomerase (EC 5.3.1.4), encoded by DDES_RS02165. MetaNetX MNXR5440.
- D-ribose <-> D-ribulose in the cytosol. D ribose aldose ketose isomerase, encoded by DDES_RS08320. MetaNetX MNXR71594.
- L-Ribulose 5-phosphate <-> L-Xylulose 5-phosphate in the cytosol. L-ribulose-5-phosphate 3-epimerase (EC 5.1.3.22, 5.-.-.-), encoded by 525146.4.559_38.peg. MetaNetX MNXR5347.
- Water + 2 Nicotinamide adenine dinucleotide + UDPglucose <-> 3 proton + 2 Nicotinamide adenine dinucleotide - reduced + UDP-D-glucuronate in the cytosol. UDPglucoseNAD+ oxidoreductase (EC 1.1.1.22), encoded by WP_012624774.1 or DDES_RS06015. MetaNetX MNXR70030.
- aldehydo-D-xylose <-> D-xylulose in the cytosol. xylose isomerase (EC 5.3.1.5), encoded by WP_012624483.1 or DDES_RS04475. MetaNetX MNXR93714.

Subsystem: Pentose and glucuronate interconversions